One subsystem of SRR9274743.asm1 (Gibbons-Lab/2021_microbiome_course_data), a genome-scale metabolic model of an organism or community that the file does not name: 4 reactions and 8 genes.
The model file names no subsystems; reactions are grouped by the subsystem or pathway that their identifiers have in BiGG, VMH, KEGG or MetaCyc, so a group may be only a fragment of its pathway.

1. FRD5, EC 1.3.99.1
   Fumarate + Menaquinol 6 => Menaquinone 6 + Succinate  (cytosol)
   Genes: k141_2132_15

2. 2-oxoglutarate synthase (rev), EC 1.2.7.3
   2-Oxoglutarate + Coenzyme A + Oxidized ferredoxin => H+ + CO2 + Reduced ferredoxin + Succinyl-CoA  (cytosol)
   Genes: k141_143_33 and k141_143_34

3. Pyruvate carboxylase, EC 6.4.1.1
   ATP + Bicarbonate + Pyruvate => ADP + H+ + Oxaloacetate + Phosphate  (cytosol)
   Genes: k141_288_10 or k141_594_18 or k141_661_27 or (k141_594_17 and k141_661_27)

4. Pyruvate dehydrogenase (dihydrolipoamide dehydrogenase) reversible, EC 1.8.1.4
   Dihydrolipoamide + Nicotinamide adenine dinucleotide => H+ + Lipoamide + Nicotinamide adenine dinucleotide - reduced  (cytosol)
   Genes: k141_2132_12

Subsystem: TCA cycle